Alanine and Aspartate Metabolism in Escherichia coli (genome 562.50217)
Subsystem of BiGGr 562_50217, a genome-scale metabolic model of Escherichia coli (genome 562.50217). It holds 8 reactions and 12 genes.
The model file names no subsystems; reactions are grouped by the subsystem or pathway that their identifiers have in BiGG, VMH, KEGG or MetaCyc, so a group may be only a fragment of its pathway.

reaction | equation | compartment | EC | gene rule | PMID
ALAR: alanine racemase | L-alanine <=> D-alanine | cytosol | 5.1.1.1 | CPHJICIB_04265 or CPHJICIB_01246 | -
ALATA_L: L-alanine transaminase | 2-oxoglutarate(2-) + L-alanine <=> L-glutamate(1-) + pyruvate | cytosol | 2.6.1.2 | CPHJICIB_03076 or CPHJICIB_02947 | -
ASPTA: aspartate transaminase | 2-oxoglutarate(2-) + L-aspartate(1-) <=> L-glutamate(1-) + oxaloacetate(2-) | cytosol | 2.6.1.1 | CPHJICIB_04501 or CPHJICIB_01245 | -
ASNNpp: L-asparaginase | L-asparagine + H2O => L-aspartate(1-) + ammonium | periplasm | 3.5.1.1, 3.5.1.38, 3.5.5.4 | CPHJICIB_02384 | -
ASPT: L-aspartase | L-aspartate(1-) => fumarate(2-) + ammonium | cytosol | 4.3.1.1 | CPHJICIB_01161 | -
ASNN: L-asparaginase | L-asparagine + H2O => L-aspartate(1-) + ammonium | cytosol | 3.5.1.1, 3.5.1.38, 3.5.5.4 | CPHJICIB_03698 or CPHJICIB_00077 | -
ASNS2: asparagine synthetase | L-aspartate(1-) + ATP(4-) + ammonium => adenosine 5'-monophosphate(2-) + L-asparagine + hydron + diphosphate(3-) | cytosol | 6.3.1.1, 6.3.5.4 | CPHJICIB_01569 or CPHJICIB_00232 | -
ASNS1: asparagine synthase (glutamine-hydrolysing) | L-aspartate(1-) + ATP(4-) + L-glutamine + H2O => adenosine 5'-monophosphate(2-) + L-asparagine + L-glutamate(1-) + hydron + diphosphate(3-) | cytosol | 6.3.5.4 | CPHJICIB_00232 | -